Nucleotide salvage pathway in Helicobacter pylori GAM246Ai
Subsystem of AGORA2 Helicobacter pylori GAM246Ai, a genome-scale metabolic model of Helicobacter pylori GAM246Ai, version 2.01. It holds 3 reactions and 3 genes.
Reactions are grouped by the subsystem they have in other AGORA2 strains.

- Adenine + 5-Phospho-alpha-D-ribose 1-diphosphate → AMP + Diphosphate in the cytoplasm. Adenine Phosphoribosyltransferase (EC 2.4.2.7, 2.4.2.8), encoded by WP_001947636.1 or HMPREF1409_RS08630. Rhea 16612; KEGG R00190; MetaNetX MNXR95482.
- Guanine + 5-Phospho-alpha-D-ribose 1-diphosphate → GMP + Diphosphate in the cytoplasm. Guanine Phosphoribosyltransferase (EC 2.4.2.22, 2.4.2.7, 2.4.2.8), encoded by HMPREF1409_RS03985. Rhea 25427; KEGG R01229; MetaNetX MNXR100409.
- Hypoxanthine + 5-Phospho-alpha-D-ribose 1-diphosphate → IMP + Diphosphate in the cytoplasm. Hypoxanthine Phosphoribosyltransferase (Hypoxanthine) (EC 2.4.2.8), no gene assigned. Rhea 17976; KEGG R01132; MetaNetX MNXR100752.

Genes: WP_001947636.1, HMPREF1409_RS08630, HMPREF1409_RS03985